Pathway: Biosynthesis of secondary metabolites - Burkholderia multivorans DDS 15A-1 (part 2 of 3)
KEGG pathway bmk01110
Organism: Burkholderia multivorans DDS 15A-1 (Prokaryotes > Bacteria > Betaproteobacteria > Burkholderia)
Derived from the reference map by orthology, which does not show that the pathway is active here.

Lysine biosynthesis, DAP aminotransferase pathway, aspartate => lysine (module M00527, partly present)
Step 4: (2S,4S)-4-Hydroxy-2,3,4,5-tetrahydrodipicolinate <=> 2,3,4,5-Tetrahydrodipicolinate. 2,3,4,5-Tetrahydrodipicolinate + NAD+ + H2O <=> (2S,4S)-4-Hydroxy-2,3,4,5-tetrahydrodipicolinate + NADH + H+ (R04198, EC 1.17.1.8). Catalysed by 4-hydroxy-tetrahydrodipicolinate reductase: dapB (DM80_1020). Alternatively: 2,3,4,5-Tetrahydrodipicolinate + NADP+ + H2O <=> (2S,4S)-4-Hydroxy-2,3,4,5-tetrahydrodipicolinate + NADPH + H+ (R04199, EC 1.17.1.8). Catalysed by 4-hydroxy-tetrahydrodipicolinate reductase: dapB.
Step 5: 2,3,4,5-Tetrahydrodipicolinate <=> LL-2,6-Diaminoheptanedioate. Reaction R07613. No gene is listed for this step.
Step 6: LL-2,6-Diaminoheptanedioate <=> meso-2,6-Diaminoheptanedioate (R02735, EC 5.1.1.7). Catalysed by diaminopimelate epimerase: dapF (DM80_1832).
Step 7: meso-2,6-Diaminoheptanedioate <=> L-Lysine. meso-2,6-Diaminoheptanedioate <=> L-Lysine + CO2 (R00451, EC 4.1.1.20). Catalysed by diaminopimelate decarboxylase: lysA (DM80_5108).

Ornithine-ammonia cycle (module M00978, partly present)
Step 1: Ammonia <=> L-Glutamine. ATP + L-Glutamate + Ammonia <=> ADP + Orthophosphate + L-Glutamine (R00253, EC 6.3.1.2). Catalysed by glutamine synthetase: DM80_1930, DM80_2802, glnA (DM80_2818), DM80_5104.
Step 2: L-Glutamine <=> Carbamoyl phosphate. 2 ATP + L-Glutamine + HCO3- + H2O <=> 2 ADP + Orthophosphate + L-Glutamate + Carbamoyl phosphate (R00575, EC 6.3.5.5). Catalysed by carbamoyl-phosphate synthase large subunit: carB (DM80_361); carbamoyl-phosphate synthase small subunit: carA (DM80_363).
Step 3: Carbamoyl phosphate <=> L-Citrulline. Carbamoyl phosphate + L-Ornithine <=> Orthophosphate + L-Citrulline (R01398, EC 2.1.3.3). Catalysed by ornithine carbamoyltransferase: argF (DM80_2411).
Step 4: L-Citrulline <=> N-(L-Arginino)succinate. ATP + L-Citrulline + L-Aspartate <=> AMP + Diphosphate + N-(L-Arginino)succinate (R01954, EC 6.3.4.5). Catalysed by argininosuccinate synthase: argG (DM80_4188).
Step 5: N-(L-Arginino)succinate <=> L-Arginine. N-(L-Arginino)succinate <=> Fumarate + L-Arginine (R01086, EC 4.3.2.1). Catalysed by argininosuccinate lyase: argH (DM80_2535).
Step 6: L-Arginine <=> CO2 + Ammonia. Reaction R13308. No gene is listed for this step.

Trehalose biosynthesis, D-glucose-1P => trehalose (module M00565, partly present)
Step 1: D-Glucose 1-phosphate <=> ADP-glucose. Reaction R00948. No gene is listed for this step.
Step 2: ADP-glucose <=> Amylose. Reaction R02421. No gene is listed for this step.
Step 3: Amylose <=> Starch (R02110, EC 2.4.1.18). Catalysed by 1,4-alpha-glucan branching enzyme: glgB (DM80_5709).
Step 4: Starch <=> Maltodextrin. Starch + n H2O <=> (n+1) Maltodextrin (R11261, EC 3.2.1.68). Catalysed by isoamylase: glgX (DM80_5708).
Step 5: Maltodextrin <=> 1-alpha-D-[(1->4)-alpha-D-Glucosyl](n-1)-alpha-D-glucopyranoside (R01824, EC 5.4.99.15). Catalysed by (1->4)-alpha-D-glucan 1-alpha-D-glucosylmutase: treY (DM80_5705).
Step 6: 1-alpha-D-[(1->4)-alpha-D-Glucosyl](n-1)-alpha-D-glucopyranoside <=> alpha,alpha-Trehalose. 1-alpha-D-[(1->4)-alpha-D-Glucosyl](n-1)-alpha-D-glucopyranoside + H2O <=> alpha,alpha-Trehalose + Maltodextrin (R11256, EC 3.2.1.141). Catalysed by maltooligosyltrehalose trehalohydrolase: treZ (DM80_5707).

Further reactions
* trans,trans-Farnesyl diphosphate <=> Presqualene diphosphate. 2 trans,trans-Farnesyl diphosphate <=> Diphosphate + Presqualene diphosphate (R00702, EC 2.5.1.21). Catalysed by farnesyl-diphosphate farnesyltransferase: DM80_3507.
* Presqualene diphosphate <=> Squalene. Presqualene diphosphate + NADPH + H+ <=> Diphosphate + Squalene + NADP+ (R02872, EC 2.5.1.21). Catalysed by farnesyl-diphosphate farnesyltransferase: DM80_3507.
* 3-Oxo-OPC8-CoA <=> OPC6-CoA. OPC6-CoA + Acetyl-CoA <=> CoA + 3-Oxo-OPC8-CoA (R07891, EC 2.3.1.16). Catalysed by acetyl-CoA acyltransferase: DM80_2196.
* 3-Oxo-OPC6-CoA <=> OPC4-CoA. OPC4-CoA + Acetyl-CoA <=> CoA + 3-Oxo-OPC6-CoA (R07895, EC 2.3.1.16). Catalysed by acetyl-CoA acyltransferase: DM80_2196.
* 3-Oxo-OPC4-CoA <=> (+)-7-Isojasmonic acid CoA. (+)-7-Isojasmonic acid CoA + Acetyl-CoA <=> CoA + 3-Oxo-OPC4-CoA (R07899, EC 2.3.1.16). Catalysed by acetyl-CoA acyltransferase: DM80_2196.
* Geranylgeranyl diphosphate <=> Prephytoene diphosphate. 2 Geranylgeranyl diphosphate <=> Diphosphate + Prephytoene diphosphate (R02065, EC 2.5.1.32). Catalysed by 15-cis-phytoene synthase: hpnD (DM80_3038).
* Prephytoene diphosphate <=> 15-cis-Phytoene. Prephytoene diphosphate <=> Diphosphate + 15-cis-Phytoene (R04218, EC 2.5.1.32). Catalysed by 15-cis-phytoene synthase: hpnD.
* Acetyl-CoA <=> Acetoacetyl-CoA. 2 Acetyl-CoA <=> CoA + Acetoacetyl-CoA (R00238, EC 2.3.1.16, 2.3.1.9). Catalysed by acetyl-CoA C-acetyltransferase: DM80_2161, DM80_3122, DM80_3237, DM80_5561, DM80_5580; acetyl-CoA acyltransferase: DM80_2196.
* trans-Anhydromevalonate 5-phosphate <=> Isopentenyl phosphate. trans-Anhydromevalonate 5-phosphate <=> Isopentenyl phosphate + CO2 (R12895, EC 4.1.1.126). Catalysed by flavin prenyltransferase: DM80_1170, DM80_4994.
* 2-Phosphoglycolate <=> Glycolate. 2-Phosphoglycolate + H2O <=> Glycolate + Orthophosphate (R01334, EC 3.1.3.18). Catalysed by phosphoglycolate phosphatase: gph (DM80_1141), DM80_5112, DM80_528.
* Glycolate + Oxygen <=> Glyoxylate + Hydrogen peroxide (R00475, EC 1.1.3.15). Catalysed by glycolate dehydrogenase FAD-linked subunit: DM80_935; glycolate dehydrogenase FAD-binding subunit: DM80_936; glycolate dehydrogenase iron-sulfur subunit: DM80_937.
* Hydrogen peroxide <=> Oxygen. 2 Hydrogen peroxide <=> Oxygen + 2 H2O (R00009, EC 1.11.1.6). Catalysed by catalase: DM80_1677, DM80_340.
* Glyoxylate + L-Glutamate <=> 2-Oxoglutarate + Glycine. Glycine + 2-Oxoglutarate <=> Glyoxylate + L-Glutamate (R00372, EC 2.6.1.-). Catalysed by 2-aminoadipate transaminase: DM80_2611, DM80_4325.
* Glycine <=> L-Serine. 5,10-Methylenetetrahydrofolate + Glycine + H2O <=> Tetrahydrofolate + L-Serine (R00945, EC 2.1.2.1). Catalysed by glycine hydroxymethyltransferase: glyA2 (DM80_4935), DM80_883.
* Hydroxypyruvate <=> D-Glycerate. D-Glycerate + NAD+ <=> Hydroxypyruvate + NADH + H+ (R01388, EC 1.1.1.81). Catalysed by glyoxylate/hydroxypyruvate/2-ketogluconate reductase: ghrB (DM80_3281), DM80_537; glyoxylate/hydroxypyruvate reductase: DM80_1965.
* Hydroxypyruvate <=> D-Glycerate. D-Glycerate + NADP+ <=> Hydroxypyruvate + NADPH + H+ (R01392, EC 1.1.1.79, 1.1.1.81). Catalysed by glyoxylate/hydroxypyruvate/2-ketogluconate reductase: ghrB, DM80_537; glyoxylate/hydroxypyruvate reductase: DM80_1965.
* Glycine <=> Ammonia. Glycine + Tetrahydrofolate + NAD+ <=> 5,10-Methylenetetrahydrofolate + Ammonia + CO2 + NADH + H+ (R01221, EC 1.4.1.27). Catalysed by glycine cleavage system P protein (glycine dehydrogenase): gcvP (DM80_1551); dihydrolipoyl dehydrogenase: lpdA (DM80_149), lpdA (DM80_2832); glycine cleavage system T protein (aminomethyltransferase): gcvT (DM80_1549); glycine cleavage system H protein: gcvH (DM80_1550).
* Demethylmenaquinol <=> Menaquinol. Demethylmenaquinol + S-Adenosyl-L-methionine <=> Menaquinol + S-Adenosyl-L-homocysteine (R09736, EC 2.1.1.163). Catalysed by demethylmenaquinone methyltransferase / 2-methoxy-6-polyprenyl-1,4-benzoquinol methylase: DM80_2183.
* 3,4-Dihydroxy-L-phenylalanine <=> 4,5-seco-Dopa. 3,4-Dihydroxy-L-phenylalanine + Oxygen <=> 4,5-seco-Dopa (R08836, EC 1.13.11.-). Catalysed by 4,5-DOPA dioxygenase extradiol: DM80_1171.
* D-Fructose 6-phosphate <=> D-Mannose 6-phosphate. D-Mannose 6-phosphate <=> D-Fructose 6-phosphate (R00772, EC 5.3.1.8). Catalysed by mannose-1-phosphate guanylyltransferase / mannose-6-phosphate isomerase: DM80_3565, DM80_4092, DM80_808.
* D-Mannose 6-phosphate <=> D-Mannose 1-phosphate (R01818, EC 5.4.2.8). Catalysed by phosphomannomutase / phosphoglucomutase: DM80_783.
* D-Mannose 1-phosphate <=> GDP-mannose. GTP + D-Mannose 1-phosphate <=> Diphosphate + GDP-mannose (R00885, EC 2.7.7.13). Catalysed by mannose-1-phosphate guanylyltransferase / mannose-6-phosphate isomerase: DM80_3565, DM80_4092, DM80_808.
* Uroporphyrinogen III <=> Precorrin 2. 2 S-Adenosyl-L-methionine + Uroporphyrinogen III <=> 2 S-Adenosyl-L-homocysteine + Precorrin 2 (R03194, EC 2.1.1.107). Catalysed by uroporphyrin-III C-methyltransferase: cobA (DM80_2493), cobA (DM80_3342), cobA (DM80_5460); uroporphyrinogen III methyltransferase / synthase: DM80_2540.
* Anthraniloyl-CoA <=> 2-Methylquinolin-4-ol. Anthraniloyl-CoA + 2 Malonyl-CoA <=> 2-Methylquinolin-4-ol + 3 CO2 + 3 CoA (R12049, EC 2.3.1.-). Catalysed by acyl carrier protein: acpP (DM80_517).
* Indoleglycerol phosphate <=> Indole. Indoleglycerol phosphate <=> Indole + D-Glyceraldehyde 3-phosphate (R02340, EC 4.2.1.20). Catalysed by tryptophan synthase alpha chain: trpA; tryptophan synthase beta chain: trpB.
* L-Methionine <=> S-Adenosyl-L-methionine. Orthophosphate + Diphosphate + S-Adenosyl-L-methionine <=> ATP + L-Methionine + H2O (R00177, EC 2.5.1.6). Catalysed by S-adenosylmethionine synthetase: metK (DM80_1834).
* L-4-Hydroxyphenylglycine + L-Arginine + L-Serine <=> Nocardicin G. 5 ATP + 3 L-4-Hydroxyphenylglycine + L-Arginine + L-Serine + H2O <=> 5 AMP + 5 Diphosphate + Nocardicin G + L-4-Hydroxyphenylglycyl-L-arginine (R10880). Catalysed by MbtH protein: DM80_2573, DM80_9.
* Phosphoenolpyruvate <=> 3-Phosphonopyruvate (R00661, EC 5.4.2.9). Catalysed by phosphoenolpyruvate phosphomutase: aepX (DM80_3632).
* 3-Phosphonopyruvate <=> Phosphonoacetaldehyde. 3-Phosphonopyruvate <=> Phosphonoacetaldehyde + CO2 (R04053, EC 4.1.1.82). Catalysed by phosphonopyruvate decarboxylase: aepY (DM80_3633).
* N6-Hydroxy-L-lysine <=> N6-Acetyl-N6-hydroxy-L-lysine. Acetyl-CoA + N6-Hydroxy-L-lysine <=> CoA + N6-Acetyl-N6-hydroxy-L-lysine (R03168, EC 2.3.1.102). Catalysed by acetyl CoA:N6-hydroxylysine acetyl transferase: DM80_3348, DM80_3353.
* Prephenate <=> L-Arogenate. Oxaloacetate + L-Arogenate <=> L-Aspartate + Prephenate (R01731, EC 2.6.1.57). Catalysed by aromatic-amino-acid transaminase: DM80_2760, tyrB.
* L-Arogenate <=> L-Phenylalanine. L-Arogenate <=> L-Phenylalanine + H2O + CO2 (R00691, EC 4.2.1.51, 4.2.1.91). Catalysed by cyclohexadienyl dehydratase: DM80_1582; chorismate mutase / prephenate dehydratase: pheA.
* 3-Dehydroshikimate <=> 3,4-Dihydroxybenzoate. 3-Dehydroshikimate <=> 3,4-Dihydroxybenzoate + H2O (R01627, EC 4.2.1.118). Catalysed by 3-dehydroshikimate dehydratase: DM80_4801.
* L-Glutamate + L-Cysteine => gamma-L-Glutamyl-L-cysteine. ATP + L-Glutamate + L-Cysteine <=> ADP + Orthophosphate + gamma-L-Glutamyl-L-cysteine (R00894, EC 6.3.2.2). Catalysed by glutamate---cysteine ligase: gshA (DM80_1711), gshA (DM80_2053).
* L-Histidine => Hercynine. L-Histidine + 3 S-Adenosyl-L-methionine + H+ <=> Hercynine + 3 S-Adenosyl-L-homocysteine (R01169, EC 2.1.1.44). Catalysed by L-histidine Nalpha-methyltransferase: egtD (DM80_1666).
* trans,trans-Farnesyl diphosphate <=> di-trans,poly-cis-Undecaprenyl diphosphate. trans,trans-Farnesyl diphosphate + 8 Isopentenyl diphosphate <=> di-trans,poly-cis-Undecaprenyl diphosphate + 8 Diphosphate (R06447, EC 2.5.1.31). Catalysed by undecaprenyl diphosphate synthase: uppS (DM80_2960).
* trans,trans-Farnesyl diphosphate <=> all-trans-Octaprenyl diphosphate. trans,trans-Farnesyl diphosphate + 5 Isopentenyl diphosphate <=> all-trans-Octaprenyl diphosphate + 5 Diphosphate (R09248, EC 2.5.1.90). Catalysed by octaprenyl-diphosphate synthase: DM80_1087.
* S-Farnesyl protein <=> Protein C-terminal S-farnesyl-L-cysteine. S-Farnesyl protein + H2O <=> Protein C-terminal S-farnesyl-L-cysteine + Peptide (R09845, EC 3.4.24.84). Catalysed by STE24 endopeptidase: DM80_565.
* Acyl-carrier protein + Malonyl-CoA <=> Malonyl-[acyl-carrier protein]. Malonyl-CoA + Acyl-carrier protein <=> CoA + Malonyl-[acyl-carrier protein] (R01626, EC 2.3.1.39). Catalysed by [acyl-carrier-protein] S-malonyltransferase: mdcH (DM80_377), fabD (DM80_519).
* Acetyl-CoA <=> Malonyl-CoA. ATP + Acetyl-CoA + HCO3- <=> ADP + Orthophosphate + Malonyl-CoA (R00742, EC 6.4.1.2). Catalysed by acetyl-CoA carboxylase, biotin carboxylase subunit: accC (DM80_1065); acetyl-CoA carboxylase carboxyl transferase subunit alpha: accA (DM80_2896); acetyl-CoA carboxylase carboxyl transferase subunit beta: accD (DM80_3822); acetyl-CoA carboxylase biotin carboxyl carrier protein: accB (DM80_1064).
* Acetaldehyde <=> Acetate. Acetaldehyde + NAD+ + H2O <=> Acetate + NADH + H+ (R00710, EC 1.2.1.3). Catalysed by aldehyde dehydrogenase (NAD+): DM80_2544, DM80_3258, DM80_4156, DM80_6463, DM80_6523.
* Acetate <=> Acetyl-CoA. ATP + Acetate + CoA <=> AMP + Diphosphate + Acetyl-CoA (R00235, EC 6.2.1.1). Catalysed by acetyl-CoA synthetase: acs (DM80_2779), DM80_328, DM80_5037, DM80_5559, acs (DM80_6426).
* Propanoyl-CoA + Acetyl-CoA <=> 2-Methylacetoacetyl-CoA. Propanoyl-CoA + Acetyl-CoA <=> CoA + 2-Methylacetoacetyl-CoA (R00927, EC 2.3.1.16). Catalysed by acetyl-CoA acyltransferase: DM80_2196.
* cis-beta-D-Glucosyl-2-hydroxycinnamate <=> cis-2-Hydroxycinnamate. cis-beta-D-Glucosyl-2-hydroxycinnamate + H2O <=> cis-2-Hydroxycinnamate + D-Glucose (R04998, EC 3.2.1.21). Catalysed by beta-glucosidase: DM80_3576.
* Acetaldehyde <=> Acetate. Acetaldehyde + NADP+ + H2O <=> Acetate + NADPH + H+ (R00711, EC 1.2.1.-). Catalysed by aldehyde dehydrogenase: acoD (DM80_1560).
* Malonyl-CoA <=> Dodecanoyl-[acyl-carrier protein]. Malonyl-CoA + Acetyl-CoA <=> Dodecanoyl-[acyl-carrier protein] (R11671). Catalysed by 3-oxoacyl-[acyl-carrier protein] reductase: DM80_238, DM80_2483, DM80_2543, DM80_2594, DM80_2671, DM80_4264, DM80_5148, fabG (DM80_518), DM80_5188; enoyl-[acyl-carrier protein] reductase I: DM80_6190; [acyl-carrier-protein] S-malonyltransferase: mdcH, fabD.
* Pyruvate <=> Phosphoenolpyruvate. ATP + Pyruvate + H2O <=> AMP + Phosphoenolpyruvate + Orthophosphate (R00199, EC 2.7.9.2). Catalysed by pyruvate, water dikinase: ppsA (DM80_2973), ppsA (DM80_6387).
* Pyruvate <=> Phosphoenolpyruvate. ATP + Pyruvate <=> ADP + Phosphoenolpyruvate (R00200, EC 2.7.1.40). Catalysed by pyruvate kinase: pyk (DM80_2339).
* Pyruvate <=> Acetyl-CoA. Pyruvate + CoA + NAD+ <=> Acetyl-CoA + CO2 + NADH + H+ (R00209, EC 1.2.1.104). Catalysed by pyruvate dehydrogenase E1 component: aceE (DM80_2830); dihydrolipoyl dehydrogenase: lpdA; pyruvate dehydrogenase E2 component (dihydrolipoyllysine-residue acetyltransferase): aceF (DM80_2831), acoC (DM80_3190).
* Oxaloacetate <=> Phosphoenolpyruvate. GTP + Oxaloacetate <=> GDP + Phosphoenolpyruvate + CO2 (R00431, EC 4.1.1.32). Catalysed by phosphoenolpyruvate carboxykinase (GTP): DM80_5494.
* Oxaloacetate <=> Phosphoenolpyruvate. ITP + Oxaloacetate <=> IDP + Phosphoenolpyruvate + CO2 (R00726, EC 4.1.1.32). Catalysed by phosphoenolpyruvate carboxykinase (GTP): DM80_5494.
* 4-Coumarate <=> 4-Hydroxystyrene. 4-Coumarate <=> 4-Hydroxystyrene + CO2 (R02952, EC 4.1.1.102). Catalysed by flavin prenyltransferase: DM80_1170, DM80_4994.
* Feruloyl-CoA <=> 4-Hydroxy-3-methoxyphenyl-beta-hydroxypropanoyl-CoA. Feruloyl-CoA + H2O <=> 4-Hydroxy-3-methoxyphenyl-beta-hydroxypropanoyl-CoA (R05772, EC 4.1.2.61). Catalysed by feruloyl-CoA hydratase/lyase: DM80_4590.
* 4-Hydroxy-3-methoxyphenyl-beta-hydroxypropanoyl-CoA <=> 4-Hydroxy-3-methoxy-benzaldehyde. 4-Hydroxy-3-methoxyphenyl-beta-hydroxypropanoyl-CoA <=> 4-Hydroxy-3-methoxy-benzaldehyde + Acetyl-CoA (R05773, EC 4.1.2.61). Catalysed by feruloyl-CoA hydratase/lyase: DM80_4590.
* Sinapyl alcohol <=> Syringyl lignin (R03919, EC 1.11.1.21). Catalysed by catalase-peroxidase: katG (DM80_943).
* L-Tyrosine <=> 3-(4-Hydroxyphenyl)pyruvate. L-Tyrosine + 2-Oxoglutarate <=> 3-(4-Hydroxyphenyl)pyruvate + L-Glutamate (R00734, EC 2.6.1.57, 2.6.1.9). Catalysed by histidinol-phosphate aminotransferase: hisC; aromatic-amino-acid transaminase: DM80_2760, tyrB.
* Coniferyl alcohol <=> Guaiacyl lignin (R02596, EC 1.11.1.21). Catalysed by catalase-peroxidase: katG.
* 4-Coumaryl alcohol <=> p-Hydroxyphenyl lignin (R04007, EC 1.11.1.21). Catalysed by catalase-peroxidase: katG.
* Dimethylallyl diphosphate <=> tRNA containing 6-isopentenyladenosine. Dimethylallyl diphosphate + tRNA adenine <=> Diphosphate + tRNA containing 6-isopentenyladenosine (R01122, EC 2.5.1.75). Catalysed by tRNA dimethylallyltransferase: miaA (DM80_906).
* Dimethylallyl diphosphate <=> 1-Hydroxy-2-methyl-2-butenyl 4-diphosphate. Dimethylallyl diphosphate + 2 Oxidized ferredoxin + H2O <=> 1-Hydroxy-2-methyl-2-butenyl 4-diphosphate + 2 Reduced ferredoxin + 2 H+ (R08210, EC 1.17.7.4). Catalysed by 4-hydroxy-3-methylbut-2-en-1-yl diphosphate reductase: ispH.
* Menaquinone <=> Menaquinol. Menaquinone + H+ + NADH <=> Menaquinol + NAD+ (R02964, EC 1.6.5.2). Catalysed by NAD(P)H dehydrogenase (quinone): DM80_4135, DM80_6001; NAD(P)H dehydrogenase (quinone): DM80_111, wrbA (DM80_201), wrbA (DM80_6508); NAD(P)H dehydrogenase (quinone): DM80_4456.
* Phylloquinol <=> Phylloquinone. Phylloquinone + NADH + H+ <=> Phylloquinol + NAD+ (R03816, EC 1.6.5.2). Catalysed by NAD(P)H dehydrogenase (quinone): DM80_4135, DM80_6001; NAD(P)H dehydrogenase (quinone): DM80_111, wrbA; NAD(P)H dehydrogenase (quinone): DM80_4456.
* Diacetyl <=> (S)-Acetoin. Diacetyl + NADH + H+ <=> (S)-Acetoin + NAD+ (R09078, EC 1.1.1.304). Catalysed by meso-butanediol dehydrogenase / (S,S)-butanediol dehydrogenase / diacetyl reductase: DM80_3187; meso-butanediol dehydrogenase / (S,S)-butanediol dehydrogenase / diacetyl reductase: DM80_5201.
* L-Valine <=> 3-Methyl-2-oxobutanoic acid. L-Valine + Pyruvate <=> 3-Methyl-2-oxobutanoic acid + L-Alanine (R01215, EC 2.6.1.66). Catalysed by alanine-synthesizing transaminase: DM80_3171.
* 2-Oxoglutarate <=> Succinyl-CoA. 2-Oxoglutarate + CoA + NAD+ <=> Succinyl-CoA + CO2 + NADH + H+ (R08549, EC 1.2.1.105). Catalysed by 2-oxoglutarate dehydrogenase E1 component: sucA (DM80_151); dihydrolipoyl dehydrogenase: lpdA; 2-oxoglutarate dehydrogenase E2 component (dihydrolipoamide succinyltransferase): sucB (DM80_150).
* L-Glutamate <=> 2-Oxoglutarate. 2 L-Glutamate + NADP+ <=> L-Glutamine + 2-Oxoglutarate + NADPH + H+ (R00114, EC 1.4.1.13). Catalysed by glutamate synthase (NADPH) large chain: DM80_1275; glutamate synthase (NADPH) small chain: gltD (DM80_1274).
* L-Glutamate <=> L-Glutamyl 5-phosphate. ATP + L-Glutamate <=> ADP + L-Glutamyl 5-phosphate (R00239, EC 2.7.2.11). Catalysed by glutamate 5-kinase: proB (DM80_1083).
* L-Glutamate <=> N-Acetyl-L-glutamate. Acetyl-CoA + L-Glutamate <=> CoA + N-Acetyl-L-glutamate (R00259, EC 2.3.1.1). Catalysed by amino-acid N-acetyltransferase: DM80_5899, DM80_6152; glutamate N-acetyltransferase / amino-acid N-acetyltransferase: argJ (DM80_1098); amino-acid N-acetyltransferase: argA (DM80_2811).
* N-Acetyl-L-glutamate <=> N-Acetyl-L-glutamate 5-phosphate. ATP + N-Acetyl-L-glutamate <=> ADP + N-Acetyl-L-glutamate 5-phosphate (R02649, EC 2.7.2.8). Catalysed by acetylglutamate kinase: argB (DM80_1820).
* Uroporphyrinogen I <=> Coproporphyrinogen I. Uroporphyrinogen I <=> Coproporphyrinogen I + 4 CO2 (R04972, EC 4.1.1.37). Catalysed by uroporphyrinogen decarboxylase: hemE.
* Protoporphyrin <=> Magnesium protoporphyrin. ATP + Protoporphyrin + Magnesium cation + H2O <=> ADP + Orthophosphate + Magnesium protoporphyrin + 2 H+ (R03877, EC 6.6.1.1). Catalysed by magnesium chelatase subunit I: DM80_3338.
* Heme <=> Heme O. Heme + H2O + trans,trans-Farnesyl diphosphate <=> Heme O + Diphosphate (R07411, EC 2.5.1.141). Catalysed by heme o synthase: cyoE (DM80_2079).
* Heme O <=> Heme A. Heme O + H2O + 2 Acceptor <=> Heme A + 2 Reduced acceptor (R07412, EC 1.17.99.9). Catalysed by heme a synthase: DM80_2078.
* Heme <=> Biliverdin-IX-delta. Heme + 3 Reduced acceptor + 3 Oxygen <=> Biliverdin-IX-delta + CO + Fe2+ + 3 Acceptor + 3 H2O (R11816, EC 1.14.99.58). Catalysed by heme oxygenase (biliverdin-IX-beta and delta-forming): DM80_1499.
* 3-Phospho-D-glycerate <=> 3-Phospho-D-glyceroyl phosphate. ATP + 3-Phospho-D-glycerate <=> ADP + 3-Phospho-D-glyceroyl phosphate (R01512, EC 2.7.2.3). Catalysed by phosphoglycerate kinase: DM80_2338.
* 3-Phospho-D-glycerate <=> 3-Phosphonooxypyruvate. 3-Phospho-D-glycerate + NAD+ <=> 3-Phosphonooxypyruvate + NADH + H+ (R01513, EC 1.1.1.95). Catalysed by D-3-phosphoglycerate dehydrogenase / 2-oxoglutarate reductase: DM80_1776, DM80_3904, DM80_5436.
* L-Serine <=> Pyruvate. L-Serine <=> Pyruvate + Ammonia (R00220, EC 4.3.1.17, 4.3.1.19). Catalysed by L-serine dehydratase: DM80_1553, DM80_4894; threonine dehydratase: ilvA (DM80_2179), psdht (DM80_3026), eutB (DM80_6601).
* L-Serine <=> O-Phospho-L-serine. O-Phospho-L-serine + H2O <=> L-Serine + Orthophosphate (R00582, EC 3.1.3.3). Catalysed by phosphoserine phosphatase: serB (DM80_3245).
* O-Phospho-L-serine <=> 3-Phosphonooxypyruvate. O-Phospho-L-serine + 2-Oxoglutarate <=> 3-Phosphonooxypyruvate + L-Glutamate (R04173, EC 2.6.1.52). Catalysed by phosphoserine aminotransferase: serC (DM80_601).
* L-Cystathionine <=> L-Homocysteine. L-Cystathionine + H2O <=> L-Homocysteine + Ammonia + Pyruvate (R01286, EC 4.4.1.13). Catalysed by cysteine-S-conjugate beta-lyase: metC (DM80_3244).
* L-Homocysteine <=> L-Methionine. 5-Methyltetrahydrofolate + L-Homocysteine <=> Tetrahydrofolate + L-Methionine (R00946, EC 2.1.1.13). Catalysed by 5-methyltetrahydrofolate--homocysteine methyltransferase: metH (DM80_2002), DM80_2003.
* 2-(2'-Methylthio)ethylmalic acid <=> 3-(2'-Methylthio)ethylmalic acid (R08620, EC 4.2.1.170). Catalysed by 3-isopropylmalate/(R)-2-methylmalate dehydratase large subunit: leuC.
* 2-Oxo-5-methylthiopentanoic acid <=> Homomethionine. 2-Oxo-5-methylthiopentanoic acid + L-Amino acid <=> Homomethionine + 2-Oxo acid (R08622, EC 2.6.1.-). Catalysed by branched-chain amino acid aminotransferase: ilvE.
* L-Homocysteine <=> L-Methionine. 5-Methyltetrahydropteroyltri-L-glutamate + L-Homocysteine <=> Tetrahydropteroyltri-L-glutamate + L-Methionine (R04405, EC 2.1.1.14). Catalysed by 5-methyltetrahydropteroyltriglutamate--homocysteine methyltransferase: metE (DM80_4823).
* D-Glycerate <=> 2-Phospho-D-glycerate. D-Glycerate + ATP <=> 2-Phospho-D-glycerate + ADP (R08572, EC 2.7.1.165). Catalysed by glycerate 2-kinase: DM80_3096.
* 2-Phospho-D-glycerate <=> Phosphoenolpyruvate. 2-Phospho-D-glycerate <=> Phosphoenolpyruvate + H2O (R00658, EC 4.2.1.11). Catalysed by enolase 1/2/3: eno (DM80_2860).
* 2-Phospho-D-glycerate <=> 3-Phospho-D-glycerate (R01518, EC 5.4.2.11). Catalysed by 2,3-bisphosphoglycerate-dependent phosphoglycerate mutase: gpmA (DM80_2060); 2,3-bisphosphoglycerate-dependent phosphoglycerate mutase: DM80_986.
* Ammonia <=> L-Glutamine. L-Glutamine + H2O <=> L-Glutamate + Ammonia (R00256, EC 3.5.1.2, 6.3.5.5). Catalysed by glutaminase: glsA (DM80_5057); carbamoyl-phosphate synthase large subunit: carB; carbamoyl-phosphate synthase small subunit: carA.
* L-Proline <=> (S)-1-Pyrroline-5-carboxylate. L-Proline + NAD+ <=> (S)-1-Pyrroline-5-carboxylate + NADH + H+ (R01248, EC 1.5.1.2). Catalysed by pyrroline-5-carboxylate reductase: proC (DM80_939).
* L-Proline <=> (S)-1-Pyrroline-5-carboxylate. L-Proline + NADP+ <=> (S)-1-Pyrroline-5-carboxylate + NADPH + H+ (R01251, EC 1.5.1.2). Catalysed by pyrroline-5-carboxylate reductase: proC.
* L-Proline <=> (S)-1-Pyrroline-5-carboxylate. L-Proline + Quinone <=> (S)-1-Pyrroline-5-carboxylate + Hydroquinone (R01253, EC 1.5.5.2). Catalysed by RHH-type transcriptional regulator, proline utilization regulon repressor / proline dehydrogenase / delta 1-pyrroline-5-carboxylate dehydrogenase: DM80_1579.
* ATP + Glycerol <=> ADP + sn-Glycerol 3-phosphate (R00847, EC 2.7.1.30). Catalysed by glycerol kinase: glpK (DM80_2241).
* ATP + Glycerone <=> ADP + Glycerone phosphate (R01011, EC 2.7.1.29). Catalysed by triose/dihydroxyacetone kinase / FAD-AMP lyase (cyclizing): DM80_6591.
* Links 1-Acylglycerol and Glycerol. 1-Acylglycerol + H2O <=> Glycerol + Fatty acid (R01351, EC 3.1.1.23). Catalysed by acylglycerol lipase: DM80_585.
* Links D-Glyceraldehyde and D-Glycerate. D-Glyceraldehyde + NAD+ + H2O <=> D-Glycerate + NADH + H+ (R01752, EC 1.2.1.3). Catalysed by aldehyde dehydrogenase (NAD+): DM80_2544, DM80_3258, DM80_4156, DM80_6463, DM80_6523.
* Links Triacylglycerol and 1,2-Diacyl-sn-glycerol. Triacylglycerol + H2O <=> 1,2-Diacyl-sn-glycerol + Fatty acid (R02250, EC 3.1.1.3). Catalysed by triacylglycerol lipase: lipA (DM80_286), lipA (DM80_3867).
* CDP-diacylglycerol <=> Phosphatidylserine. CDP-diacylglycerol + L-Serine <=> CMP + Phosphatidylserine (R01800, EC 2.7.8.8). Catalysed by CDP-diacylglycerol---serine O-phosphatidyltransferase: pssA (DM80_2703).
* Phosphatidylserine <=> Phosphatidylethanolamine. Phosphatidylserine <=> Phosphatidylethanolamine + CO2 (R02055, EC 4.1.1.65). Catalysed by phosphatidylserine decarboxylase: DM80_2702, DM80_5703.
* Phosphatidate <=> CDP-diacylglycerol. CTP + Phosphatidate <=> Diphosphate + CDP-diacylglycerol (R01799, EC 2.7.7.41). Catalysed by phosphatidate cytidylyltransferase: DM80_2961.
* Phosphatidate <=> 1-Acyl-sn-glycerol 3-phosphate. Phosphatidate + CoA <=> 1-Acyl-sn-glycerol 3-phosphate + Acyl-CoA (R02241, EC 2.3.1.51). Catalysed by 1-acyl-sn-glycerol-3-phosphate acyltransferase: DM80_2211, DM80_818.
* Phosphatidylcholine <=> 1,2-Diacyl-sn-glycerol. Phosphatidylcholine + H2O <=> 1,2-Diacyl-sn-glycerol + Choline phosphate (R01312, EC 3.1.4.3). Catalysed by phospholipase C: DM80_1968, DM80_3446, DM80_4651, DM80_471, DM80_6549.
* 1,2-Diacyl-sn-glycerol <=> Phosphatidate. ATP + 1,2-Diacyl-sn-glycerol <=> ADP + Phosphatidate (R02240, EC 2.7.1.107). Catalysed by diacylglycerol kinase (ATP): DM80_2692.
* Phosphatidylethanolamine <=> 1,2-Diacyl-sn-glycerol. Phosphatidylethanolamine + H2O <=> 1,2-Diacyl-sn-glycerol + Ethanolamine phosphate (R02052, EC 3.1.4.3). Catalysed by phospholipase C: DM80_1968, DM80_3446, DM80_4651, DM80_471, DM80_6549.
* ADP <=> ATP. ATP + NDP <=> ADP + Nucleoside triphosphate (R00331, EC 2.7.4.6). Catalysed by nucleoside-diphosphate kinase: DM80_3212.
* L-Glutamate 5-semialdehyde <=> L-Glutamyl 5-phosphate. L-Glutamate 5-semialdehyde + Orthophosphate + NADP+ <=> L-Glutamyl 5-phosphate + NADPH + H+ (R03313, EC 1.2.1.41). Catalysed by glutamate-5-semialdehyde dehydrogenase: proA (DM80_1014).
* N-Acetyl-L-glutamate 5-semialdehyde <=> N-Acetyl-L-glutamate 5-phosphate. N-Acetyl-L-glutamate 5-semialdehyde + Orthophosphate + NADP+ <=> N-Acetyl-L-glutamate 5-phosphate + NADPH + H+ (R03443, EC 1.2.1.38). Catalysed by N-acetyl-gamma-glutamyl-phosphate reductase: argC (DM80_1371), argC (DM80_4916).
